Pathway: Microbial metabolism in diverse environments - Mammaliicoccus fleurettii
KEGG pathway sff01120
Organism: Mammaliicoccus fleurettii (Prokaryotes > Bacteria > Bacilli > Mammaliicoccus)
Genes are placed on KEGG's reference pathway by orthology. The organism may not use every step.
Class: Pathway map

Pentose phosphate pathway (Pentose phosphate cycle) (module M00004, complete in this genome)
(1) beta-D-Glucose 6-phosphate <=> D-Glucono-1,5-lactone 6-phosphate. beta-D-Glucose 6-phosphate + NADP+ <=> D-Glucono-1,5-lactone 6-phosphate + NADPH + H+ (R02736, EC 1.1.1.363, 1.1.1.49). Catalysed by glucose-6-phosphate 1-dehydrogenase: FOB90_01480. Alternatively: beta-D-Glucose 6-phosphate + NAD+ <=> D-Glucono-1,5-lactone 6-phosphate + NADH + H+ (R10907, EC 1.1.1.363). Catalysed by glucose-6-phosphate 1-dehydrogenase: FOB90_01480.
(2) D-Glucono-1,5-lactone 6-phosphate <=> 6-Phospho-D-gluconate. D-Glucono-1,5-lactone 6-phosphate + H2O <=> 6-Phospho-D-gluconate (R02035, EC 3.1.1.31). Catalysed by 6-phosphogluconolactonase: FOB90_03710.
(3) 6-Phospho-D-gluconate <=> D-Ribulose 5-phosphate. 6-Phospho-D-gluconate + NADP+ <=> D-Ribulose 5-phosphate + CO2 + NADPH + H+ (R01528, EC 1.1.1.44). Catalysed by 6-phosphogluconate dehydrogenase: gndA (FOB90_01490). Alternatively: 6-Phospho-D-gluconate + NAD+ <=> D-Ribulose 5-phosphate + CO2 + NADH + H+ (R10221, EC 1.1.1.343). Catalysed by 6-phosphogluconate dehydrogenase: gndA.
(4) D-Ribulose 5-phosphate <=> D-Xylulose 5-phosphate (R01529, EC 5.1.3.1). Catalysed by ribulose-phosphate 3-epimerase: FOB90_11800.
(5) From the product of step 3: D-Ribulose 5-phosphate <=> D-Ribose 5-phosphate. D-Ribose 5-phosphate <=> D-Ribulose 5-phosphate (R01056, EC 5.3.1.6). Catalysed by ribose 5-phosphate isomerase A: FOB90_05210.
(6) D-Ribose 5-phosphate + D-Xylulose 5-phosphate <=> Sedoheptulose 7-phosphate + D-Glyceraldehyde 3-phosphate. Sedoheptulose 7-phosphate + D-Glyceraldehyde 3-phosphate <=> D-Ribose 5-phosphate + D-Xylulose 5-phosphate (R01641, EC 2.2.1.1). Catalysed by transketolase: tkt (FOB90_00520).
(7) Sedoheptulose 7-phosphate + D-Glyceraldehyde 3-phosphate <=> D-Erythrose 4-phosphate + D-Fructose 6-phosphate (R08575, EC 2.2.1.2). Catalysed by transaldolase: FOB90_02820.
(8) D-Erythrose 4-phosphate + D-Xylulose 5-phosphate <=> D-Fructose 6-phosphate + D-Glyceraldehyde 3-phosphate. D-Fructose 6-phosphate + D-Glyceraldehyde 3-phosphate <=> D-Erythrose 4-phosphate + D-Xylulose 5-phosphate (R01067, EC 2.2.1.1). Catalysed by transketolase: tkt.
(9) D-Fructose 6-phosphate <=> alpha-D-Glucose 6-phosphate. alpha-D-Glucose 6-phosphate <=> D-Fructose 6-phosphate (R13199, EC 5.3.1.9). Catalysed by glucose-6-phosphate isomerase: FOB90_10545.
(10) alpha-D-Glucose 6-phosphate <=> beta-D-Glucose 6-phosphate (R02739, EC 5.3.1.9). Catalysed by glucose-6-phosphate isomerase: FOB90_10545.

Formaldehyde assimilation, ribulose monophosphate pathway (module M00345, complete in this genome)
(1) D-Ribulose 5-phosphate + Formaldehyde <=> D-arabino-Hex-3-ulose 6-phosphate (R05338, EC 4.1.2.43). Catalysed by 3-hexulose-6-phosphate synthase: hxlA (FOB90_09055).
(2) D-arabino-Hex-3-ulose 6-phosphate <=> D-Fructose 6-phosphate (R05339, EC 5.3.1.27). Catalysed by 6-phospho-3-hexuloisomerase: hxlB (FOB90_09060).
(3) D-Fructose 6-phosphate <=> D-Fructose 1,6-bisphosphate. ATP + D-Fructose 6-phosphate <=> ADP + D-Fructose 1,6-bisphosphate (R00756, EC 2.7.1.11). Catalysed by 6-phosphofructokinase 1: pfkA (FOB90_02405).
(4) D-Fructose 1,6-bisphosphate <=> D-Glyceraldehyde 3-phosphate. D-Fructose 1,6-bisphosphate <=> Glycerone phosphate + D-Glyceraldehyde 3-phosphate (R01068, EC 4.1.2.13). Catalysed by fructose-bisphosphate aldolase, class I: FOB90_06405; fructose-bisphosphate aldolase, class II: FOB90_04280.

Phosphate acetyltransferase-acetate kinase pathway, acetyl-CoA => acetate (module M00579, complete in this genome)
(1) Acetyl-CoA <=> Acetyl phosphate. Acetyl-CoA + Orthophosphate <=> CoA + Acetyl phosphate (R00230, EC 2.3.1.8). Catalysed by phosphate acetyltransferase: pta (FOB90_09180).
(2) Acetyl phosphate <=> Acetate. ATP + Acetate <=> ADP + Acetyl phosphate (R00315, EC 2.7.2.1). Catalysed by acetate kinase: FOB90_02470.

Reductive pentose phosphate cycle (Calvin cycle) (module M00165, partly present)
(1) CO2 + D-Ribulose 1,5-bisphosphate <=> 3-Phospho-D-glycerate. Reaction R00024. No gene is listed for this step.
(2) 3-Phospho-D-glycerate <=> 3-Phospho-D-glyceroyl phosphate. ATP + 3-Phospho-D-glycerate <=> ADP + 3-Phospho-D-glyceroyl phosphate (R01512, EC 2.7.2.3). Catalysed by phosphoglycerate kinase: pgk (FOB90_10140).
(3) 3-Phospho-D-glyceroyl phosphate <=> D-Glyceraldehyde 3-phosphate. D-Glyceraldehyde 3-phosphate + Orthophosphate + NAD+ <=> 3-Phospho-D-glyceroyl phosphate + NADH + H+ (R01061, EC 1.2.1.12, 1.2.1.59). Catalysed by glyceraldehyde 3-phosphate dehydrogenase (phosphorylating): gap (FOB90_10135); glyceraldehyde-3-phosphate dehydrogenase (NAD(P)+) (phosphorylating): FOB90_02360. Alternatively: D-Glyceraldehyde 3-phosphate + Orthophosphate + NADP+ <=> 3-Phospho-D-glyceroyl phosphate + NADPH + H+ (R01063, EC 1.2.1.59). Catalysed by glyceraldehyde-3-phosphate dehydrogenase (NAD(P)+) (phosphorylating): FOB90_02360.
(4) D-Glyceraldehyde 3-phosphate <=> Glycerone phosphate (R01015, EC 5.3.1.1). Catalysed by triosephosphate isomerase (TIM): FOB90_10145.
(5) D-Glyceraldehyde 3-phosphate + Glycerone phosphate <=> D-Fructose 1,6-bisphosphate. Reaction R01068 (FOB90_06405, FOB90_04280), as in step 4 of module M00345.
(6) D-Fructose 1,6-bisphosphate <=> D-Fructose 6-phosphate. D-Fructose 1,6-bisphosphate + H2O <=> D-Fructose 6-phosphate + Orthophosphate (R00762, EC 3.1.3.11). Catalysed by fructose-1,6-bisphosphatase III: FOB90_05735.
(7) D-Fructose 6-phosphate + D-Glyceraldehyde 3-phosphate <=> D-Erythrose 4-phosphate + D-Xylulose 5-phosphate. Reaction R01067 (tkt), as in step 8 of module M00004.
(8) D-Erythrose 4-phosphate + Glycerone phosphate <=> Sedoheptulose 1,7-bisphosphate. Sedoheptulose 1,7-bisphosphate <=> Glycerone phosphate + D-Erythrose 4-phosphate (R01829, EC 4.1.2.13). Catalysed by fructose-bisphosphate aldolase, class I: FOB90_06405; fructose-bisphosphate aldolase, class II: FOB90_04280.
(9) From the product of step 7: D-Erythrose 4-phosphate + D-Fructose 6-phosphate <=> Sedoheptulose 7-phosphate + D-Glyceraldehyde 3-phosphate. Reaction R08575 (FOB90_02820), as in step 7 of module M00004.
(10) From the product of step 8: Sedoheptulose 1,7-bisphosphate <=> Sedoheptulose 7-phosphate. Reaction R01845. No gene is listed for this step.
(11) Sedoheptulose 7-phosphate + D-Glyceraldehyde 3-phosphate <=> D-Ribose 5-phosphate + D-Xylulose 5-phosphate. Reaction R01641 (tkt), as in step 6 of module M00004.
(12) D-Ribose 5-phosphate <=> D-Ribulose 5-phosphate. Reaction R01056 (FOB90_05210), as in step 5 of module M00004.
(13) From the product of step 11: D-Xylulose 5-phosphate <=> D-Ribulose 5-phosphate. Reaction R01529 (FOB90_11800), as in step 4 of module M00004.
(14) D-Ribulose 5-phosphate <=> D-Ribulose 1,5-bisphosphate. Reaction R01523. No gene is listed for this step.

Reductive citrate cycle (Arnon-Buchanan cycle) (module M00173, partly present)
(1) Acetyl-CoA <=> Pyruvate. 2 Reduced ferredoxin + Acetyl-CoA + CO2 + 2 H+ <=> 2 Oxidized ferredoxin + Pyruvate + CoA (R01196, EC 1.2.7.11). Catalysed by 2-oxoglutarate/2-oxoacid ferredoxin oxidoreductase subunit alpha: FOB90_00215; 2-oxoglutarate/2-oxoacid ferredoxin oxidoreductase subunit beta: FOB90_00220.
(2) Pyruvate <=> Phosphoenolpyruvate. ATP + Pyruvate + Orthophosphate <=> AMP + Phosphoenolpyruvate + Diphosphate (R00206, EC 2.7.9.1). Catalysed by pyruvate, orthophosphate dikinase: FOB90_08330.
(3) Phosphoenolpyruvate <=> Oxaloacetate. Reaction R00345. No gene is listed for this step.
Alternative to steps 2-3: Pyruvate <=> Oxaloacetate. ATP + Pyruvate + HCO3- <=> ADP + Orthophosphate + Oxaloacetate (R00344, EC 6.4.1.1). Catalysed by pyruvate carboxylase: FOB90_11345.
(4) Oxaloacetate <=> (S)-Malate. (S)-Malate + NAD+ <=> Oxaloacetate + NADH + H+ (R00342, EC 1.1.1.37). Catalysed by malate dehydrogenase: mdh (FOB90_09680).
(5) (S)-Malate <=> Fumarate. (S)-Malate <=> Fumarate + H2O (R01082, EC 4.2.1.2). Catalysed by fumarate hydratase, class II: fumC (FOB90_03185).
(6) Fumarate <=> Succinate. Quinone + Succinate <=> Hydroquinone + Fumarate (R02164, EC 1.3.5.1). Catalysed by succinate dehydrogenase flavoprotein subunit: sdhA (FOB90_11470); succinate dehydrogenase iron-sulfur subunit: sdhB (FOB90_11475); succinate dehydrogenase cytochrome b subunit: FOB90_11465.
(7) Succinate <=> Succinyl-CoA. ATP + Succinate + CoA <=> ADP + Orthophosphate + Succinyl-CoA (R00405, EC 6.2.1.5). Catalysed by succinyl-CoA synthetase alpha subunit: sucD (FOB90_11955); succinyl-CoA synthetase beta subunit: sucC (FOB90_11950).
(8) Succinyl-CoA <=> 2-Oxoglutarate. 2 Reduced ferredoxin + Succinyl-CoA + CO2 + 2 H+ <=> 2 Oxidized ferredoxin + 2-Oxoglutarate + CoA (R01197, EC 1.2.7.11, 1.2.7.3). Catalysed by 2-oxoglutarate/2-oxoacid ferredoxin oxidoreductase subunit alpha: FOB90_00215; 2-oxoglutarate/2-oxoacid ferredoxin oxidoreductase subunit beta: FOB90_00220.
(9) 2-Oxoglutarate <=> Isocitrate. Isocitrate + NADP+ <=> 2-Oxoglutarate + CO2 + NADPH + H+ (R00267, EC 1.1.1.42). Catalysed by isocitrate dehydrogenase: FOB90_02390.
(10) Isocitrate <=> cis-Aconitate. Isocitrate <=> cis-Aconitate + H2O (R01900, EC 4.2.1.3). Catalysed by aconitate hydratase A / 2-methylisocitrate dehydratase: acnA (FOB90_00560).
(11) cis-Aconitate <=> Citrate. Citrate <=> cis-Aconitate + H2O (R01325, EC 4.2.1.3). Catalysed by aconitate hydratase A / 2-methylisocitrate dehydratase: acnA.
(12) Citrate <=> (3S)-Citryl-CoA. Reaction R01322. No gene is listed for this step.
(13) (3S)-Citryl-CoA <=> Oxaloacetate + Acetyl-CoA. Reaction R00354. No gene is listed for this step.

Methylcitrate cycle (module M00982, partly present)
(1) Oxaloacetate + Propanoyl-CoA <=> 2-Methylcitrate. 2-Methylcitrate + CoA <=> Propanoyl-CoA + Oxaloacetate + H2O (R00931, EC 2.3.3.5). Catalysed by 2-methylcitrate synthase: FOB90_02395.
(2) 2-Methylcitrate <=> 2-Methyl-trans-aconitate. Reaction R11263. No gene is listed for this step.
(3) 2-Methyl-trans-aconitate <=> (Z)-But-2-ene-1,2,3-tricarboxylate. Reaction R11264. No gene is listed for this step.
(4) (Z)-But-2-ene-1,2,3-tricarboxylate <=> (2S,3R)-3-Hydroxybutane-1,2,3-tricarboxylate. (2S,3R)-3-Hydroxybutane-1,2,3-tricarboxylate <=> (Z)-But-2-ene-1,2,3-tricarboxylate + H2O (R04425, EC 4.2.1.99). Catalysed by aconitate hydratase A / 2-methylisocitrate dehydratase: acnA.
(5) (2S,3R)-3-Hydroxybutane-1,2,3-tricarboxylate <=> Succinate. Reaction R00409. No gene is listed for this step.
(6) Succinate <=> Fumarate. Reaction R02164 (sdhA, sdhB, FOB90_11465), as in step 6 of module M00173.
(7) Fumarate <=> (S)-Malate. Reaction R01082 (fumC), as in step 5 of module M00173.
(8) (S)-Malate <=> Oxaloacetate. Reaction R00342 (mdh), as in step 4 of module M00173. Alternatively: (S)-Malate + Quinone <=> Oxaloacetate + Hydroquinone (R00361, EC 1.1.5.4). Catalysed by malate dehydrogenase (quinone): mqo (FOB90_05385), mqo (FOB90_06590).

Assimilatory nitrate reduction, nitrate => ammonia (module M00531, partly present)
(1) Nitrate <=> Nitrite. Nitrite + Acceptor + H2O <=> Nitrate + Reduced acceptor (R00798, EC 1.7.99.-). Catalysed by nitrate reductase / nitrite oxidoreductase, alpha subunit: FOB90_05535; nitrate reductase / nitrite oxidoreductase, beta subunit: narH (FOB90_05530); nitrate reductase gamma subunit: narI (FOB90_05520).
(2) Nitrite <=> Ammonia. Ammonia + 3 NAD+ + 2 H2O <=> Nitrite + 3 NADH + 3 H+ (R00787, EC 1.7.1.4). Catalysed by nitrite reductase [NAD(P)H] small subunit: nirD (FOB90_05545); nitrite reductase [NAD(P)H] large subunit: FOB90_05550. Alternatively: Ammonia + 3 NADP+ + 2 H2O <=> Nitrite + 3 NADPH + 3 H+ (R00789, EC 1.7.1.4). Catalysed by nitrite reductase [NAD(P)H] small subunit: nirD; nitrite reductase [NAD(P)H] large subunit: FOB90_05550.

Further reactions
Acetyl-CoA <=> Malonyl-CoA. ATP + Acetyl-CoA + HCO3- <=> ADP + Orthophosphate + Malonyl-CoA (R00742, EC 6.4.1.2). Catalysed by acetyl-CoA carboxylase, biotin carboxylase subunit: accC (FOB90_01585), FOB90_01990; acetyl-CoA carboxylase carboxyl transferase subunit alpha: FOB90_02410; acetyl-CoA carboxylase carboxyl transferase subunit beta: FOB90_02415; acetyl-CoA carboxylase biotin carboxyl carrier protein: accB (FOB90_01590), FOB90_01995.
Propenoyl-CoA <=> Propanoyl-CoA. Propanoyl-CoA + NADP+ <=> Propenoyl-CoA + NADPH + H+ (R00919, EC 1.3.1.-). Catalysed by acrylyl-CoA reductase (NADPH): FOB90_05410.
(S)-3-Hydroxybutanoyl-CoA <=> Acetoacetyl-CoA. (S)-3-Hydroxybutanoyl-CoA + NAD+ <=> Acetoacetyl-CoA + NADH + H+ (R01975, EC 1.1.1.35). Catalysed by 3-hydroxyacyl-CoA dehydrogenase: FOB90_06535.
Acetoacetyl-CoA <=> Acetyl-CoA. 2 Acetyl-CoA <=> CoA + Acetoacetyl-CoA (R00238, EC 2.3.1.16). Catalysed by acetyl-CoA acyltransferase: FOB90_06540.
2-Hydroxymuconate <=> gamma-Oxalocrotonate (R03966, EC 5.3.2.6). Catalysed by 4-oxalocrotonate tautomerase: FOB90_00625.
Acetaldehyde <=> Acetyl-CoA. Acetaldehyde + CoA + NAD+ <=> Acetyl-CoA + NADH + H+ (R00228, EC 1.2.1.10). Catalysed by acetaldehyde dehydrogenase / alcohol dehydrogenase: adhE (FOB90_06950).
2-Hydroxy-5-methyl-cis,cis-muconate <=> 2-Oxo-5-methyl-cis-muconate (R05389, EC 5.3.2.6). Catalysed by 4-oxalocrotonate tautomerase: FOB90_00625.
Oxaloacetate + Acetyl-CoA <=> Citrate. Citrate + CoA <=> Acetyl-CoA + H2O + Oxaloacetate (R00351, EC 2.3.3.5). Catalysed by 2-methylcitrate synthase: FOB90_02395.
Isocitrate <=> Oxalosuccinate. Isocitrate + NADP+ <=> Oxalosuccinate + NADPH + H+ (R01899, EC 1.1.1.42). Catalysed by isocitrate dehydrogenase: FOB90_02390.
Oxalosuccinate <=> 2-Oxoglutarate. Oxalosuccinate <=> 2-Oxoglutarate + CO2 (R00268, EC 1.1.1.42). Catalysed by isocitrate dehydrogenase: FOB90_02390.
2-Oxoglutarate <=> L-Glutamate. L-Glutamate + NADP+ + H2O <=> 2-Oxoglutarate + Ammonia + NADPH + H+ (R00248, EC 1.4.1.13). Catalysed by glutamate synthase (NADPH) large chain: gltB (FOB90_08415); glutamate synthase (NADPH) small chain: gltD (FOB90_08420).
5-Oxopentanoate <=> Glutarate. 5-Oxopentanoate + NAD+ + H2O <=> Glutarate + NADH + H+ (R02401, EC 1.2.1.20). Catalysed by succinate-semialdehyde dehydrogenase / glutarate-semialdehyde dehydrogenase: FOB90_06185.
Glutaryl-CoA <=> Crotonoyl-CoA. Glutaryl-CoA + Electron-transferring flavoprotein <=> Crotonoyl-CoA + Reduced electron-transferring flavoprotein + CO2 (R02488, EC 1.3.8.6). Catalysed by glutaryl-CoA dehydrogenase: FOB90_06530.
Glycine <=> L-Serine. 5,10-Methylenetetrahydrofolate + Glycine + H2O <=> Tetrahydrofolate + L-Serine (R00945, EC 2.1.2.1). Catalysed by glycine hydroxymethyltransferase: FOB90_04220.
Hydroxypyruvate <=> D-Glycerate. D-Glycerate + NAD+ <=> Hydroxypyruvate + NADH + H+ (R01388, EC 1.1.1.26). Catalysed by glyoxylate reductase: FOB90_10400.
D-Glycerate <=> 2-Phospho-D-glycerate. D-Glycerate + ATP <=> 2-Phospho-D-glycerate + ADP (R08572, EC 2.7.1.165). Catalysed by glycerate 2-kinase: FOB90_05715, FOB90_09975.
2-Phospho-D-glycerate <=> Phosphoenolpyruvate. 2-Phospho-D-glycerate <=> Phosphoenolpyruvate + H2O (R00658, EC 4.2.1.11). Catalysed by enolase 1/2/3: FOB90_10155.
4-Methylbenzyl alcohol <=> p-Tolualdehyde. 4-Methylbenzyl alcohol + NAD+ <=> p-Tolualdehyde + NADH + H+ (R05282, EC 1.1.1.90). Catalysed by aryl-alcohol dehydrogenase: FOB90_10215.
2-Methylbenzyl alcohol <=> 2-Methylbenzaldehyde. 2-Methylbenzyl alcohol + NAD+ <=> 2-Methylbenzaldehyde + NADH + H+ (R05348, EC 1.1.1.90). Catalysed by aryl-alcohol dehydrogenase: FOB90_10215.
3-Methylbenzyl alcohol <=> 3-Methylbenzaldehyde. 3-Methylbenzyl alcohol + NAD+ <=> 3-Methylbenzaldehyde + NADH + H+ (R05347, EC 1.1.1.90). Catalysed by aryl-alcohol dehydrogenase: FOB90_10215.
(3S)-3-Hydroxyadipyl-CoA <=> 3-Oxoadipyl-CoA. (3S)-3-Hydroxyadipyl-CoA + NAD+ <=> 3-Oxoadipyl-CoA + NADH + H+ (R06941, EC 1.1.1.157). Catalysed by 3-hydroxybutyryl-CoA dehydrogenase: FOB90_07545.
3-Oxoadipyl-CoA <=> Succinyl-CoA. Succinyl-CoA + Acetyl-CoA <=> CoA + 3-Oxoadipyl-CoA (R00829, EC 2.3.1.16). Catalysed by acetyl-CoA acyltransferase: FOB90_06540.
Acetate <=> Acetyl-CoA. ATP + Acetate + CoA <=> AMP + Diphosphate + Acetyl-CoA (R00235, EC 6.2.1.1). Catalysed by acetyl-CoA synthetase: acsA (FOB90_02585).
Formate + Tetrahydrofolate <=> 10-Formyltetrahydrofolate. Tetrahydrofolate + Formate + ATP <=> ADP + Orthophosphate + 10-Formyltetrahydrofolate (R00943, EC 6.3.4.3). Catalysed by formate--tetrahydrofolate ligase: FOB90_02580.
10-Formyltetrahydrofolate <=> 5,10-Methenyltetrahydrofolate. 5,10-Methenyltetrahydrofolate + H2O <=> 10-Formyltetrahydrofolate + H+ (R01655, EC 3.5.4.9). Catalysed by methylenetetrahydrofolate dehydrogenase (NADP+) / methenyltetrahydrofolate cyclohydrolase: folD (FOB90_11090).
5,10-Methenyltetrahydrofolate <=> 5,10-Methylenetetrahydrofolate. 5,10-Methylenetetrahydrofolate + NADP+ <=> 5,10-Methenyltetrahydrofolate + NADPH (R01220, EC 1.5.1.5). Catalysed by methylenetetrahydrofolate dehydrogenase (NADP+) / methenyltetrahydrofolate cyclohydrolase: folD.
5,10-Methylenetetrahydrofolate <=> 5-Methyltetrahydrofolate. 5-Methyltetrahydrofolate + NAD+ <=> 5,10-Methylenetetrahydrofolate + NADH + H+ (R07168, EC 1.5.1.54). Catalysed by methionine synthase / methylenetetrahydrofolate reductase (NADH): FOB90_07935.
(2R)-3-Sulfolactate <=> 3-Sulfopyruvate. (2R)-3-Sulfolactate + NAD+ <=> 3-Sulfopyruvate + NADH + H+ (R07136, EC 1.1.1.37). Catalysed by malate dehydrogenase: mdh.
L-Aspartate <=> 4-Phospho-L-aspartate. ATP + L-Aspartate <=> ADP + 4-Phospho-L-aspartate (R00480, EC 2.7.2.4). Catalysed by aspartate kinase: FOB90_00450.
4-Phospho-L-aspartate <=> L-Aspartate 4-semialdehyde. L-Aspartate 4-semialdehyde + Orthophosphate + NADP+ <=> 4-Phospho-L-aspartate + NADPH + H+ (R02291, EC 1.2.1.11). Catalysed by aspartate-semialdehyde dehydrogenase: FOB90_01010.
L-Ascorbate 6-phosphate <=> 3-Dehydro-L-gulonate 6-phosphate. L-Ascorbate 6-phosphate + H2O <=> 3-Dehydro-L-gulonate 6-phosphate (R07677, EC 3.1.1.-). Catalysed by L-ascorbate 6-phosphate lactonase: ulaG (FOB90_02920).
Oxaloacetate <=> Phosphoenolpyruvate. ATP + Oxaloacetate <=> ADP + Phosphoenolpyruvate + CO2 (R00341, EC 4.1.1.49). Catalysed by phosphoenolpyruvate carboxykinase (ATP): pckA (FOB90_02855).
Benzyl alcohol <=> Benzaldehyde. Benzyl alcohol + NAD+ <=> Benzaldehyde + NADH + H+ (R01763, EC 1.1.1.90). Catalysed by aryl-alcohol dehydrogenase: FOB90_10215.
Nitrate <=> Nitrite. Nitrate + Hydroquinone <=> Nitrite + Quinone + H2O (R09497, EC 1.7.5.1). Catalysed by nitrate reductase / nitrite oxidoreductase, alpha subunit: FOB90_05535; nitrate reductase / nitrite oxidoreductase, beta subunit: narH; nitrate reductase gamma subunit: narI.
Acetaldehyde <=> Acetate. Acetaldehyde + NAD+ + H2O <=> Acetate + NADH + H+ (R00710, EC 1.2.1.3). Catalysed by aldehyde dehydrogenase (NAD+): FOB90_04265, FOB90_05595.
Glycolate <=> Glyoxylate. Glycolate + NAD+ <=> Glyoxylate + NADH + H+ (R00717, EC 1.1.1.26). Catalysed by glyoxylate reductase: FOB90_10400.
Pyruvate <=> Phosphoenolpyruvate. ATP + Pyruvate <=> ADP + Phosphoenolpyruvate (R00200, EC 2.7.1.40). Catalysed by pyruvate kinase: pyk (FOB90_02400).
Pyruvate <=> Acetyl-CoA. Pyruvate + CoA + NAD+ <=> Acetyl-CoA + CO2 + NADH + H+ (R00209, EC 1.2.1.104). Catalysed by pyruvate dehydrogenase E1 component subunit alpha: pdhA (FOB90_11235); pyruvate dehydrogenase E1 component subunit beta: FOB90_11240; dihydrolipoyl dehydrogenase: lpdA (FOB90_01530), lpdA (FOB90_11250); pyruvate dehydrogenase E2 component (dihydrolipoyllysine-residue acetyltransferase): FOB90_11245.
Pyruvate <=> Acetyl-CoA. Acetyl-CoA + Formate <=> CoA + Pyruvate (R00212, EC 2.3.1.54). Catalysed by formate C-acetyltransferase: pflB (FOB90_05680).
Succinate semialdehyde <=> Succinate. Succinate semialdehyde + NAD+ + H2O <=> Succinate + NADH + H+ (R00713, EC 1.2.1.16). Catalysed by succinate-semialdehyde dehydrogenase / glutarate-semialdehyde dehydrogenase: FOB90_06185.
Succinate semialdehyde <=> Succinate. Succinate semialdehyde + NADP+ + H2O <=> Succinate + NADPH + H+ (R00714, EC 1.2.1.16, 1.2.1.79). Catalysed by succinate-semialdehyde dehydrogenase / glutarate-semialdehyde dehydrogenase: FOB90_06185.
(S)-3-Hydroxybutanoyl-CoA <=> Acetoacetyl-CoA. (S)-3-Hydroxybutanoyl-CoA + NADP+ <=> Acetoacetyl-CoA + NADPH + H+ (R01976, EC 1.1.1.157). Catalysed by 3-hydroxybutyryl-CoA dehydrogenase: FOB90_07545.
L-Glutamate <=> L-Glutamine. 2 L-Glutamate + NADP+ <=> L-Glutamine + 2-Oxoglutarate + NADPH + H+ (R00114, EC 1.4.1.13). Catalysed by glutamate synthase (NADPH) large chain: gltB; glutamate synthase (NADPH) small chain: gltD.
L-Glutamate <=> 2-Oxoglutarate. L-Glutamate + NAD+ + H2O <=> 2-Oxoglutarate + Ammonia + NADH + H+ (R00243, EC 1.4.1.2). Catalysed by glutamate dehydrogenase: FOB90_10525.
2-Oxoglutarate <=> Succinyl-CoA. 2-Oxoglutarate + CoA + NAD+ <=> Succinyl-CoA + CO2 + NADH + H+ (R08549, EC 1.2.1.105). Catalysed by 2-oxoglutarate dehydrogenase E1 component: FOB90_01110; dihydrolipoyl dehydrogenase: lpdA; 2-oxoglutarate dehydrogenase E2 component (dihydrolipoamide succinyltransferase): sucB (FOB90_01105).
L-Glutamyl-tRNA(Glu) <=> (S)-4-Amino-5-oxopentanoate. L-Glutamyl-tRNA(Glu) + NADPH + H+ <=> (S)-4-Amino-5-oxopentanoate + tRNA(Glu) + NADP+ (R04109, EC 1.2.1.70). Catalysed by glutamyl-tRNA reductase: FOB90_02290.
(S)-4-Amino-5-oxopentanoate <=> 5-Aminolevulinate. 5-Aminolevulinate <=> (S)-4-Amino-5-oxopentanoate (R02272, EC 5.4.3.8). Catalysed by glutamate-1-semialdehyde 2,1-aminomutase: hemL (FOB90_02265), FOB90_03395.
5-Aminolevulinate <=> Porphobilinogen. 2 5-Aminolevulinate <=> Porphobilinogen + 2 H2O (R00036, EC 4.2.1.24). Catalysed by porphobilinogen synthase: hemB (FOB90_02270).
Porphobilinogen <=> Hydroxymethylbilane. 4 Porphobilinogen + H2O <=> Hydroxymethylbilane + 4 Ammonia (R00084, EC 2.5.1.61). Catalysed by hydroxymethylbilane synthase: hemC (FOB90_02280).
Hydroxymethylbilane <=> Uroporphyrinogen III. Hydroxymethylbilane <=> Uroporphyrinogen III + H2O (R03165, EC 4.2.1.75). Catalysed by uroporphyrinogen-III synthase: FOB90_02275.
Uroporphyrinogen III <=> Precorrin 2. 2 S-Adenosyl-L-methionine + Uroporphyrinogen III <=> 2 S-Adenosyl-L-homocysteine + Precorrin 2 (R03194, EC 2.1.1.107). Catalysed by uroporphyrin-III C-methyltransferase: cobA (FOB90_05540).
3-Phospho-D-glycerate <=> 3-Phosphonooxypyruvate. 3-Phospho-D-glycerate + NAD+ <=> 3-Phosphonooxypyruvate + NADH + H+ (R01513, EC 1.1.1.95). Catalysed by D-3-phosphoglycerate dehydrogenase / 2-oxoglutarate reductase: FOB90_02550.
D-Ribose 5-phosphate <=> 5-Phospho-alpha-D-ribose 1-diphosphate. ATP + D-Ribose 5-phosphate <=> AMP + 5-Phospho-alpha-D-ribose 1-diphosphate (R01049, EC 2.7.6.1). Catalysed by ribose-phosphate pyrophosphokinase: FOB90_08600.
D-Lysine <=> 6-Amino-2-oxohexanoate. D-Lysine + 2-Oxo acid <=> 6-Amino-2-oxohexanoate + D-Amino acid (R02851, EC 2.6.1.21). Catalysed by D-alanine transaminase: dat (FOB90_02685).
L-Serine <=> O-Acetyl-L-serine. L-Serine + Acetyl-CoA <=> O-Acetyl-L-serine + CoA (R00586, EC 2.3.1.30). Catalysed by serine O-acetyltransferase: cysE (FOB90_08850).
Hydrogen sulfide + O-Acetyl-L-serine <=> Acetate + L-Cysteine. O-Acetyl-L-serine + Hydrogen sulfide <=> L-Cysteine + Acetate (R00897, EC 2.5.1.47). Catalysed by cysteine synthase: cysK (FOB90_08665).
L-Serine <=> 5,10-Methylenetetrahydromethanopterin. L-Serine + 5,6,7,8-Tetrahydromethanopterin <=> 5,10-Methylenetetrahydromethanopterin + Glycine + H2O (R09099, EC 2.1.2.1). Catalysed by glycine hydroxymethyltransferase: FOB90_04220.
2-Phospho-D-glycerate <=> 3-Phospho-D-glycerate (R01518, EC 5.4.2.11, 5.4.2.12). Catalysed by 2,3-bisphosphoglycerate-dependent phosphoglycerate mutase: FOB90_09105; 2,3-bisphosphoglycerate-independent phosphoglycerate mutase: FOB90_10150.
alpha-D-Glucose 6-phosphate <=> beta-D-Fructose 6-phosphate (R02740, EC 5.3.1.9). Catalysed by glucose-6-phosphate isomerase: FOB90_10545.
Formate <=> CO2. Formate + NAD+ <=> H+ + CO2 + NADH (R00519, EC 1.17.1.9). Catalysed by formate dehydrogenase major subunit: FOB90_05070.
D-Gluconic acid <=> 6-Phospho-D-gluconate. ATP + D-Gluconic acid <=> ADP + 6-Phospho-D-gluconate (R01737, EC 2.7.1.12). Catalysed by gluconokinase: gntK (FOB90_03750).
L-Aspartate 4-semialdehyde <=> (2S,4S)-4-Hydroxy-2,3,4,5-tetrahydrodipicolinate. L-Aspartate 4-semialdehyde + Pyruvate <=> (2S,4S)-4-Hydroxy-2,3,4,5-tetrahydrodipicolinate + H2O (R10147, EC 4.3.3.7). Catalysed by 4-hydroxy-tetrahydrodipicolinate synthase: FOB90_01015.
3-Hydroxypimeloyl-CoA <=> 3-Oxopimeloyl-CoA. 3-Hydroxypimeloyl-CoA + NAD+ <=> 3-Oxopimeloyl-CoA + NADH + H+ (R05305, EC 1.1.1.35). Catalysed by 3-hydroxyacyl-CoA dehydrogenase: FOB90_06535.
3-Oxopimeloyl-CoA <=> Glutaryl-CoA. 3-Oxopimeloyl-CoA + CoA <=> Glutaryl-CoA + Acetyl-CoA (R05586, EC 2.3.1.16). Catalysed by acetyl-CoA acyltransferase: FOB90_06540.
Urea <=> HCO3- + Ammonia. Urea + 2 H2O <=> HCO3- + 2 Ammonia (R13420, EC 3.5.1.5). Catalysed by urease subunit alpha: ureC (FOB90_06015); urease subunit beta: FOB90_06020; urease subunit gamma: FOB90_06025.
Ammonia <=> L-Glutamine. ATP + L-Glutamate + Ammonia <=> ADP + Orthophosphate + L-Glutamine (R00253, EC 6.3.1.2). Catalysed by glutamine synthetase: glnA (FOB90_00315).
3'-Phosphoadenylyl sulfate <=> Adenylyl sulfate. 3'-Phosphoadenylyl sulfate + H2O <=> Adenylyl sulfate + Orthophosphate (R00508, EC 3.1.3.7). Catalysed by bifunctional oligoribonuclease and PAP phosphatase NrnA: FOB90_02430.
O-Succinyl-L-homoserine + Hydrogen sulfide <=> L-Homocysteine + Succinate (R01288, EC 2.5.1.48). Catalysed by cystathionine gamma-synthase: FOB90_07945.
Carbamoyl phosphate <=> Ammonia + CO2. ATP + Ammonia + HCO3- <=> ADP + Carbamoyl phosphate + H2O (R00150, EC 2.7.2.2). Catalysed by carbamate kinase: arcC (FOB90_07125), arcC (FOB90_07370).
D-Glucose 1-phosphate <=> UDP-glucose. UTP + D-Glucose 1-phosphate <=> Diphosphate + UDP-glucose (R00289, EC 2.7.7.9). Catalysed by UTP--glucose-1-phosphate uridylyltransferase: galU (FOB90_06360).
(R)-Lactate <=> Pyruvate. (R)-Lactate + NAD+ <=> Pyruvate + NADH + H+ (R00704, EC 1.1.1.28). Catalysed by D-lactate dehydrogenase: FOB90_10245.
Ethanol <=> Acetaldehyde. Ethanol + NAD+ <=> Acetaldehyde + NADH + H+ (R00754, EC 1.1.1.1). Catalysed by acetaldehyde dehydrogenase / alcohol dehydrogenase: adhE.
D-Fructose 1-phosphate <=> Glycerone phosphate. D-Fructose 1-phosphate <=> Glycerone phosphate + D-Glyceraldehyde (R02568, EC 4.1.2.13). Catalysed by fructose-bisphosphate aldolase, class I: FOB90_06405; fructose-bisphosphate aldolase, class II: FOB90_04280.
alpha-D-Glucose <=> beta-D-Glucose (R01602, EC 5.1.3.3). Catalysed by aldose 1-epimerase: FOB90_05225.
beta-D-Glucose <=> beta-D-Glucose 6-phosphate. ATP + beta-D-Glucose <=> ADP + beta-D-Glucose 6-phosphate (R01600, EC 2.7.1.2). Catalysed by glucokinase: FOB90_01680.
alpha-D-Glucose <=> alpha-D-Glucose 6-phosphate. ATP + alpha-D-Glucose <=> ADP + alpha-D-Glucose 6-phosphate (R01786, EC 2.7.1.2). Catalysed by glucokinase: FOB90_01680.
D-Glucose 1-phosphate <=> alpha-D-Glucose 6-phosphate (R00959, EC 5.4.2.2). Catalysed by phosphoglucomutase: FOB90_10985.
Butanal <=> Butanoyl-CoA. Butanal + CoA + NAD+ <=> Butanoyl-CoA + NADH + H+ (R01172, EC 1.2.1.10). Catalysed by acetaldehyde dehydrogenase / alcohol dehydrogenase: adhE.
Benzoyl phosphate <=> Benzoate. Benzoyl phosphate + H2O <=> Benzoate + Orthophosphate (R01421, EC 3.6.1.7). Catalysed by acylphosphatase: FOB90_01060.
L-Homoserine <=> O-Phospho-L-homoserine. ATP + L-Homoserine <=> ADP + O-Phospho-L-homoserine (R01771, EC 2.7.1.39). Catalysed by homoserine kinase: FOB90_00465.
O-Phospho-L-homoserine <=> L-Threonine. O-Phospho-L-homoserine + H2O <=> L-Threonine + Orthophosphate (R01466, EC 4.2.3.1). Catalysed by threonine synthase: FOB90_00460.
L-Homoserine <=> L-Aspartate 4-semialdehyde. L-Homoserine + NAD+ <=> L-Aspartate 4-semialdehyde + NADH + H+ (R01773, EC 1.1.1.3). Catalysed by homoserine dehydrogenase: FOB90_00455.
L-Homoserine <=> L-Aspartate 4-semialdehyde. L-Homoserine + NADP+ <=> L-Aspartate 4-semialdehyde + NADPH + H+ (R01775, EC 1.1.1.3). Catalysed by homoserine dehydrogenase: FOB90_00455.
L-Homoserine <=> O-Succinyl-L-homoserine. Succinyl-CoA + L-Homoserine <=> CoA + O-Succinyl-L-homoserine (R01777, EC 2.3.1.46). Catalysed by homoserine O-acetyltransferase/O-succinyltransferase: FOB90_07740.
(S)-Lactate <=> Pyruvate. (S)-Lactate + NAD+ <=> Pyruvate + NADH + H+ (R00703, EC 1.1.1.27). Catalysed by L-lactate dehydrogenase: FOB90_02745, FOB90_05485, FOB90_06830.
N-Succinyl-LL-2,6-diaminoheptanedioate <=> LL-2,6-Diaminoheptanedioate. N-Succinyl-LL-2,6-diaminoheptanedioate + H2O <=> Succinate + LL-2,6-Diaminoheptanedioate (R02734, EC 3.5.1.18). Catalysed by succinyl-diaminopimelate desuccinylase: pepV (FOB90_02690).
meso-2,6-Diaminoheptanedioate <=> L-Lysine. meso-2,6-Diaminoheptanedioate <=> L-Lysine + CO2 (R00451, EC 4.1.1.20). Catalysed by diaminopimelate decarboxylase: lysA (FOB90_01040).
D-Fructose <=> D-Fructose 1-phosphate. Protein N(pi)-phospho-L-histidine + D-Fructose <=> Protein histidine + D-Fructose 1-phosphate (R03232, EC 2.7.1.202). Catalysed by fructose PTS system EIIBC or EIIC component: FOB90_09725.
7-Methyl-3-oxo-6-octenoyl-CoA <=> 5-Methylhex-4-enoyl-CoA + Acetyl-CoA. 7-Methyl-3-oxo-6-octenoyl-CoA + CoA <=> 5-Methylhex-4-enoyl-CoA + Acetyl-CoA (R08091, EC 2.3.1.16). Catalysed by acetyl-CoA acyltransferase: FOB90_06540.
5-Methyl-3-oxo-4-hexenoyl-CoA <=> 3-Methylcrotonyl-CoA. 5-Methyl-3-oxo-4-hexenoyl-CoA + CoA <=> 3-Methylcrotonyl-CoA + Acetyl-CoA (R08095, EC 2.3.1.16). Catalysed by acetyl-CoA acyltransferase: FOB90_06540.
2,3,4,5-Tetrahydrodipicolinate <=> (2S,4S)-4-Hydroxy-2,3,4,5-tetrahydrodipicolinate. 2,3,4,5-Tetrahydrodipicolinate + NAD+ + H2O <=> (2S,4S)-4-Hydroxy-2,3,4,5-tetrahydrodipicolinate + NADH + H+ (R04198, EC 1.17.1.8). Catalysed by 4-hydroxy-tetrahydrodipicolinate reductase: FOB90_01020.
2,3,4,5-Tetrahydrodipicolinate <=> (2S,4S)-4-Hydroxy-2,3,4,5-tetrahydrodipicolinate. 2,3,4,5-Tetrahydrodipicolinate + NADP+ + H2O <=> (2S,4S)-4-Hydroxy-2,3,4,5-tetrahydrodipicolinate + NADPH + H+ (R04199, EC 1.17.1.8). Catalysed by 4-hydroxy-tetrahydrodipicolinate reductase: FOB90_01020.
Chloroacetaldehyde <=> Chloroacetic acid. Chloroacetaldehyde + NAD+ + H2O <=> Chloroacetic acid + NADH + H+ (R05286, EC 1.2.1.3). Catalysed by aldehyde dehydrogenase (NAD+): FOB90_04265, FOB90_05595.
trans-3-Chloro-2-propene-1-ol <=> trans-3-Chloroallyl aldehyde. trans-3-Chloro-2-propene-1-ol + NAD+ <=> trans-3-Chloroallyl aldehyde + NADH + H+ (R05233, EC 1.1.1.1). Catalysed by acetaldehyde dehydrogenase / alcohol dehydrogenase: adhE.
trans-3-Chloroallyl aldehyde <=> trans-3-Chloroacrylic acid. trans-3-Chloroallyl aldehyde + H2O <=> trans-3-Chloroacrylic acid + 2 H+ (R05237, EC 1.2.1.3). Catalysed by aldehyde dehydrogenase (NAD+): FOB90_04265, FOB90_05595.
cis-3-Chloro-2-propene-1-ol <=> cis-3-Chloroallyl aldehyde. cis-3-Chloro-2-propene-1-ol + NAD+ <=> cis-3-Chloroallyl aldehyde + NADH + H+ (R05234, EC 1.1.1.1). Catalysed by acetaldehyde dehydrogenase / alcohol dehydrogenase: adhE.
cis-3-Chloroallyl aldehyde <=> cis-3-Chloroacrylic acid. cis-3-Chloroallyl aldehyde + H2O <=> cis-3-Chloroacrylic acid + 2 H+ (R05238, EC 1.2.1.3). Catalysed by aldehyde dehydrogenase (NAD+): FOB90_04265, FOB90_05595.
Benzoylacetyl-CoA <=> Benzoyl-CoA. Benzoylacetyl-CoA + CoA <=> Benzoyl-CoA + Acetyl-CoA (R05506, EC 2.3.1.16). Catalysed by acetyl-CoA acyltransferase: FOB90_06540.
Lactoyl-CoA <=> (S)-Lactate. Lactoyl-CoA + Acetate <=> (S)-Lactate + Acetyl-CoA (R05508, EC 2.8.3.1). Catalysed by propionate CoA-transferase: FOB90_06520.
1-Hydroxymethylnaphthalene <=> 1-Naphthaldehyde. 1-Hydroxymethylnaphthalene + NAD+ <=> 1-Naphthaldehyde + NADH + H+ (R06917, EC 1.1.1.1). Catalysed by acetaldehyde dehydrogenase / alcohol dehydrogenase: adhE.
(2-Naphthyl)methanol <=> 2-Naphthaldehyde. (2-Naphthyl)methanol + NAD+ <=> 2-Naphthaldehyde + NADH + H+ (R06927, EC 1.1.1.1). Catalysed by acetaldehyde dehydrogenase / alcohol dehydrogenase: adhE.
Methanesulfonic acid <=> Sulfite. Methanesulfonic acid + Reduced FMN + Oxygen <=> FMN + Sulfite + H2O + Formaldehyde (R10206, EC 1.14.14.34, 1.14.14.5). Catalysed by FMN reductase: ssuE (FOB90_06625).
3,24-Dioxocholest-4-en-26-oyl-CoA <=> 3-Oxochol-4-en-24-oyl-CoA. 3,24-Dioxocholest-4-en-26-oyl-CoA + CoA <=> 3-Oxochol-4-en-24-oyl-CoA + Propanoyl-CoA (R13467, EC 2.3.1.16). Catalysed by acetyl-CoA acyltransferase: FOB90_06540.
3,22-Dioxochol-4-en-24-oyl-CoA <=> 3-Oxopregnene-20-carboxyl-CoA. 3,22-Dioxochol-4-en-24-oyl-CoA + CoA <=> 3-Oxopregnene-20-carboxyl-CoA + Acetyl-CoA (R13471, EC 2.3.1.16). Catalysed by acetyl-CoA acyltransferase: FOB90_06540.
3-[(3aS,4S,5R,7aS)-5-Hydroxy-7a-methyl-1-oxooctahydro-1H-inden-4-yl]-3-oxopropanoyl-CoA <=> (3aS,4S,5R,7aS)-5-Hydroxy-7a-methyl-1-oxooctahydro-1H-indene-4-carboxyl-CoA + Acetyl-CoA. 3-[(3aS,4S,5R,7aS)-5-Hydroxy-7a-methyl-1-oxooctahydro-1H-inden-4-yl]-3-oxopropanoyl-CoA + CoA <=> (3aS,4S,5R,7aS)-5-Hydroxy-7a-methyl-1-oxooctahydro-1H-indene-4-carboxyl-CoA + Acetyl-CoA (R13479, EC 2.3.1.16). Catalysed by acetyl-CoA acyltransferase: FOB90_06540.
9-Carboxy-6-methyl-3,7-dioxononanoyl-CoA <=> 7-Carboxy-4-methyl-5-oxoheptanoyl-CoA. 9-Carboxy-6-methyl-3,7-dioxononanoyl-CoA + CoA <=> 7-Carboxy-4-methyl-5-oxoheptanoyl-CoA + Acetyl-CoA (R13483, EC 2.3.1.16). Catalysed by acetyl-CoA acyltransferase: FOB90_06540.

Modules complete in this genome
Formaldehyde assimilation, ribulose monophosphate pathway (M00345)
Pentose phosphate pathway (Pentose phosphate cycle) (M00004)
Pentose phosphate pathway, oxidative phase, glucose-6P => ribulose-5P (M00006)
Pentose phosphate pathway, non-oxidative phase, fructose-6P => ribose-5P (M00007)
Phosphate acetyltransferase-acetate kinase pathway, acetyl-CoA => acetate (M00579)
Pentose phosphate pathway, archaea, fructose-6P => ribose-5P (M00580)
